Vitamin B6 metabolism in Yarrowia lipolytica
Subsystem of v4.1.2 (Halion1/dFBA-Y.lipo), a genome-scale metabolic model of Yarrowia lipolytica. It holds 8 reactions and 4 genes.

reaction | equation | compartment | EC | gene rule | PMID
4-hydroxy-L-threonine synthase | H2O + 4-(phosphonooxy)-L-threonine => phosphate + 4-hydroxy-L-threonine | cytoplasm | 4.2.3.1 | YALI0F23221g | 8082795
phosphoserine transaminase | 3-phospho-hydroxypyruvate + L-glutamate => 2-oxoglutarate + 3-phospho-serine | cytoplasm | 2.6.1.52 | YALI0F06468g | 8017107
pyridoxamine 5'-phosphate oxidase | H2O + oxygen + pyridoxamine 5'-phosphate => ammonium + hydrogen peroxide + pyridoxal 5'-phosphate | cytoplasm | 1.4.3.5 | YALI0D14322g | -
pyridoxine 5'-phosphate oxidase | oxygen + pyridoxine 5'-phosphate <=> hydrogen peroxide + pyridoxal 5'-phosphate | cytoplasm | 1.4.3.5 | YALI0D14322g | -
pyridoxine oxidase | oxygen + pyridoxine => hydrogen peroxide + pyridoxal | cytoplasm | 1.4.3.5 | YALI0D14322g | -
pyridoxal oxidase | ammonium + 2 H2O + 0.5 oxygen + pyridoxal => 2 hydrogen peroxide + pyridoxamine | cytoplasm | 1.4.3.5 | YALI0D14322g | -
threonine synthase | H2O + O-phospho-L-homoserine => L-threonine + phosphate | cytoplasm | 4.2.3.1 | YALI0F23221g | 8082795
pyridoxine kinase | ATP + pyridoxine => ADP + H+ + pyridoxine 5'-phosphate | cytoplasm | 2.7.1.35 | YALI0A08668g | -